Fatty acid metabolism - Phlebotomus papatasi
KEGG pathway ppap01212
Organism: Phlebotomus papatasi (Eukaryotes > Animals > Insects > Diptera)
Genes are placed on KEGG's reference pathway by orthology. The organism may not use every step.
Only part of this genome's gene assignments is listed here.
Class: Pathway map

Fatty acid biosynthesis, elongation (module M00083, complete in this genome):
Step 1: Acetyl-[acyl-carrier protein] + Malonyl-[acyl-carrier protein] => Acetoacetyl-[acp]. Acetyl-[acyl-carrier protein] + Malonyl-[acyl-carrier protein] <=> Acetoacetyl-[acp] + CO2 + Acyl-carrier protein (R04355, EC 2.3.1.179, 2.3.1.85). Catalysed by fatty acid synthase, animal type: FASN3 (129799187); 3-oxoacyl-[acyl-carrier-protein] synthase II: 129807490.
Step 2: Acetoacetyl-[acp] => (3R)-3-Hydroxybutanoyl-[acyl-carrier protein]. (3R)-3-Hydroxybutanoyl-[acyl-carrier protein] + NADP+ <=> Acetoacetyl-[acp] + NADPH + H+ (R04533, EC 2.3.1.85). Catalysed by fatty acid synthase, animal type: FASN3.
Step 3: (3R)-3-Hydroxybutanoyl-[acyl-carrier protein] => But-2-enoyl-[acyl-carrier protein]. (3R)-3-Hydroxybutanoyl-[acyl-carrier protein] <=> But-2-enoyl-[acyl-carrier protein] + H2O (R04428, EC 2.3.1.85, 4.2.1.-). Catalysed by fatty acid synthase, animal type: FASN3; 3-hydroxyacyl-thioester dehydratase, animal type: 129806310.
Step 4: But-2-enoyl-[acyl-carrier protein] => Butyryl-[acp]. Butyryl-[acp] + NADP+ <=> But-2-enoyl-[acyl-carrier protein] + NADPH + H+ (R04430, EC 2.3.1.85). Catalysed by fatty acid synthase, animal type: FASN3.
Step 5: Butyryl-[acp] + Malonyl-[acyl-carrier protein] => 3-Oxohexanoyl-[acp]. Butyryl-[acp] + Malonyl-[acyl-carrier protein] <=> 3-Oxohexanoyl-[acp] + CO2 + Acyl-carrier protein (R04952, EC 2.3.1.179, 2.3.1.85). Catalysed by fatty acid synthase, animal type: FASN3; 3-oxoacyl-[acyl-carrier-protein] synthase II: 129807490.
Step 6: 3-Oxohexanoyl-[acp] => (3R)-3-Hydroxyhexanoyl-[acyl-carrier protein]. (3R)-3-Hydroxyhexanoyl-[acyl-carrier protein] + NADP+ <=> 3-Oxohexanoyl-[acp] + NADPH + H+ (R04953, EC 2.3.1.85). Catalysed by fatty acid synthase, animal type: FASN3.
Step 7: (3R)-3-Hydroxyhexanoyl-[acyl-carrier protein] => trans-Hex-2-enoyl-[acp]. (3R)-3-Hydroxyhexanoyl-[acyl-carrier protein] <=> trans-Hex-2-enoyl-[acp] + H2O (R04954, EC 2.3.1.85, 4.2.1.-). Catalysed by fatty acid synthase, animal type: FASN3; 3-hydroxyacyl-thioester dehydratase, animal type: 129806310.
Step 8: trans-Hex-2-enoyl-[acp] => Hexanoyl-[acp]. Hexanoyl-[acp] + NADP+ <=> trans-Hex-2-enoyl-[acp] + NADPH + H+ (R04956, EC 2.3.1.85). Catalysed by fatty acid synthase, animal type: FASN3.
Step 9: Hexanoyl-[acp] + Malonyl-[acyl-carrier protein] => 3-Oxooctanoyl-[acp]. Hexanoyl-[acp] + Malonyl-[acyl-carrier protein] <=> 3-Oxooctanoyl-[acp] + CO2 + Acyl-carrier protein (R04957, EC 2.3.1.179, 2.3.1.85). Catalysed by fatty acid synthase, animal type: FASN3; 3-oxoacyl-[acyl-carrier-protein] synthase II: 129807490.
Step 10: 3-Oxooctanoyl-[acp] => (3R)-3-Hydroxyoctanoyl-[acyl-carrier protein]. (3R)-3-Hydroxyoctanoyl-[acyl-carrier protein] + NADP+ <=> 3-Oxooctanoyl-[acp] + NADPH + H+ (R04536, EC 2.3.1.85). Catalysed by fatty acid synthase, animal type: FASN3.
Step 11: (3R)-3-Hydroxyoctanoyl-[acyl-carrier protein] => trans-Oct-2-enoyl-[acp]. (3R)-3-Hydroxyoctanoyl-[acyl-carrier protein] <=> trans-Oct-2-enoyl-[acp] + H2O (R04537, EC 2.3.1.85, 4.2.1.-). Catalysed by fatty acid synthase, animal type: FASN3; 3-hydroxyacyl-thioester dehydratase, animal type: 129806310.
Step 12: trans-Oct-2-enoyl-[acp] => Octanoyl-[acp]. Octanoyl-[acp] + NADP+ <=> trans-Oct-2-enoyl-[acp] + NADPH + H+ (R04959, EC 2.3.1.85). Catalysed by fatty acid synthase, animal type: FASN3.
Step 13: Octanoyl-[acp] + Malonyl-[acyl-carrier protein] => 3-Oxodecanoyl-[acp]. Octanoyl-[acp] + Malonyl-[acyl-carrier protein] <=> 3-Oxodecanoyl-[acp] + CO2 + Acyl-carrier protein (R04960, EC 2.3.1.179, 2.3.1.85). Catalysed by fatty acid synthase, animal type: FASN3; 3-oxoacyl-[acyl-carrier-protein] synthase II: 129807490.
Step 14: 3-Oxodecanoyl-[acp] => (3R)-3-Hydroxydecanoyl-[acyl-carrier protein]. (3R)-3-Hydroxydecanoyl-[acyl-carrier protein] + NADP+ <=> 3-Oxodecanoyl-[acp] + NADPH (R04534, EC 2.3.1.85). Catalysed by fatty acid synthase, animal type: FASN3.
Step 15: (3R)-3-Hydroxydecanoyl-[acyl-carrier protein] => trans-Dec-2-enoyl-[acp]. (3R)-3-Hydroxydecanoyl-[acyl-carrier protein] <=> trans-Dec-2-enoyl-[acp] + H2O (R04535, EC 2.3.1.85, 4.2.1.-). Catalysed by fatty acid synthase, animal type: FASN3; 3-hydroxyacyl-thioester dehydratase, animal type: 129806310.
Step 16: trans-Dec-2-enoyl-[acp] => Decanoyl-[acp]. Decanoyl-[acp] + NADP+ <=> trans-Dec-2-enoyl-[acp] + NADPH + H+ (R04962, EC 2.3.1.85). Catalysed by fatty acid synthase, animal type: FASN3.
Step 17: Decanoyl-[acp] + Malonyl-[acyl-carrier protein] => 3-Oxododecanoyl-[acp]. Decanoyl-[acp] + Malonyl-[acyl-carrier protein] <=> 3-Oxododecanoyl-[acp] + CO2 + Acyl-carrier protein (R04963, EC 2.3.1.179, 2.3.1.85). Catalysed by fatty acid synthase, animal type: FASN3; 3-oxoacyl-[acyl-carrier-protein] synthase II: 129807490.
Step 18: 3-Oxododecanoyl-[acp] => (3R)-3-Hydroxydodecanoyl-[acyl-carrier protein]. (3R)-3-Hydroxydodecanoyl-[acyl-carrier protein] + NADP+ <=> 3-Oxododecanoyl-[acp] + NADPH + H+ (R04964, EC 2.3.1.85). Catalysed by fatty acid synthase, animal type: FASN3.
Step 19: (3R)-3-Hydroxydodecanoyl-[acyl-carrier protein] => trans-Dodec-2-enoyl-[acp]. (3R)-3-Hydroxydodecanoyl-[acyl-carrier protein] <=> trans-Dodec-2-enoyl-[acp] + H2O (R04965, EC 2.3.1.85, 4.2.1.-). Catalysed by fatty acid synthase, animal type: FASN3; 3-hydroxyacyl-thioester dehydratase, animal type: 129806310.
Step 20: trans-Dodec-2-enoyl-[acp] => Dodecanoyl-[acyl-carrier protein]. Dodecanoyl-[acyl-carrier protein] + NADP+ <=> trans-Dodec-2-enoyl-[acp] + NADPH + H+ (R04725, EC 2.3.1.85). Catalysed by fatty acid synthase, animal type: FASN3.
Step 21: Dodecanoyl-[acyl-carrier protein] + Malonyl-[acyl-carrier protein] => 3-Oxotetradecanoyl-[acp]. Dodecanoyl-[acyl-carrier protein] + Malonyl-[acyl-carrier protein] <=> 3-Oxotetradecanoyl-[acp] + CO2 + Acyl-carrier protein (R04726, EC 2.3.1.179, 2.3.1.85). Catalysed by fatty acid synthase, animal type: FASN3; 3-oxoacyl-[acyl-carrier-protein] synthase II: 129807490.
Step 22: 3-Oxotetradecanoyl-[acp] => (3R)-3-Hydroxytetradecanoyl-[acyl-carrier protein]. (3R)-3-Hydroxytetradecanoyl-[acyl-carrier protein] + NADP+ <=> 3-Oxotetradecanoyl-[acp] + NADPH + H+ (R04566, EC 2.3.1.85). Catalysed by fatty acid synthase, animal type: FASN3.
Step 23: (3R)-3-Hydroxytetradecanoyl-[acyl-carrier protein] => trans-Tetradec-2-enoyl-[acp]. (3R)-3-Hydroxytetradecanoyl-[acyl-carrier protein] <=> trans-Tetradec-2-enoyl-[acp] + H2O (R04568, EC 2.3.1.85, 4.2.1.-). Catalysed by fatty acid synthase, animal type: FASN3; 3-hydroxyacyl-thioester dehydratase, animal type: 129806310.
Step 24: trans-Tetradec-2-enoyl-[acp] => Tetradecanoyl-[acp]. Tetradecanoyl-[acp] + NADP+ <=> trans-Tetradec-2-enoyl-[acp] + NADPH + H+ (R04967, EC 2.3.1.85). Catalysed by fatty acid synthase, animal type: FASN3.
Step 25: Tetradecanoyl-[acp] + Malonyl-[acyl-carrier protein] => 3-Oxohexadecanoyl-[acp]. Tetradecanoyl-[acp] + Malonyl-[acyl-carrier protein] <=> 3-Oxohexadecanoyl-[acp] + CO2 + Acyl-carrier protein (R04968, EC 2.3.1.179, 2.3.1.85). Catalysed by fatty acid synthase, animal type: FASN3; 3-oxoacyl-[acyl-carrier-protein] synthase II: 129807490.
Step 26: 3-Oxohexadecanoyl-[acp] => (3R)-3-Hydroxypalmitoyl-[acyl-carrier protein]. (3R)-3-Hydroxypalmitoyl-[acyl-carrier protein] + NADP+ <=> 3-Oxohexadecanoyl-[acp] + NADPH + H+ (R04543, EC 2.3.1.85). Catalysed by fatty acid synthase, animal type: FASN3.
Step 27: (3R)-3-Hydroxypalmitoyl-[acyl-carrier protein] => trans-Hexadec-2-enoyl-[acp]. (3R)-3-Hydroxypalmitoyl-[acyl-carrier protein] <=> trans-Hexadec-2-enoyl-[acp] + H2O (R04544, EC 2.3.1.85, 4.2.1.-). Catalysed by fatty acid synthase, animal type: FASN3; 3-hydroxyacyl-thioester dehydratase, animal type: 129806310.
Step 28: trans-Hexadec-2-enoyl-[acp] => Hexadecanoyl-[acp]. Hexadecanoyl-[acp] + NADP+ <=> trans-Hexadec-2-enoyl-[acp] + NADPH + H+ (R04970, EC 2.3.1.85). Catalysed by fatty acid synthase, animal type: FASN3.

beta-Oxidation (module M00087, complete in this genome):
Step 1: Palmitoyl-CoA => trans-Hexadec-2-enoyl-CoA. Palmitoyl-CoA + FAD <=> trans-Hexadec-2-enoyl-CoA + FADH2 (R01279, EC 1.3.8.9). Catalysed by very long chain acyl-CoA dehydrogenase: Acadvl (129808223).
Step 2: trans-Hexadec-2-enoyl-CoA <=> (S)-3-Hydroxyhexadecanoyl-CoA. (S)-3-Hydroxyhexadecanoyl-CoA <=> trans-Hexadec-2-enoyl-CoA + H2O (R04738, EC 4.2.1.17). Catalysed by enoyl-CoA hydratase: Echs1 (129802237); enoyl-CoA hydratase / long-chain 3-hydroxyacyl-CoA dehydrogenase: Mtpalpha (129806535).
Step 3: (S)-3-Hydroxyhexadecanoyl-CoA <=> 3-Oxopalmitoyl-CoA. (S)-3-Hydroxyhexadecanoyl-CoA + NAD+ <=> 3-Oxopalmitoyl-CoA + NADH + H+ (R04737, EC 1.1.1.211). Catalysed by enoyl-CoA hydratase / long-chain 3-hydroxyacyl-CoA dehydrogenase: Mtpalpha.
Step 4: 3-Oxopalmitoyl-CoA <=> Tetradecanoyl-CoA + Acetyl-CoA. Tetradecanoyl-CoA + Acetyl-CoA <=> CoA + 3-Oxopalmitoyl-CoA (R03991, EC 2.3.1.16). Catalysed by acetyl-CoA acyltransferase 2: yip2 (129804976); acetyl-CoA acyltransferase: Mtpbeta (129810328).
Step 5: Tetradecanoyl-CoA => trans-Tetradec-2-enoyl-CoA. Tetradecanoyl-CoA + FAD <=> trans-Tetradec-2-enoyl-CoA + FADH2 (R03990, EC 1.3.8.9). Catalysed by very long chain acyl-CoA dehydrogenase: Acadvl.
Step 6: trans-Tetradec-2-enoyl-CoA <=> (S)-3-Hydroxytetradecanoyl-CoA. (S)-3-Hydroxytetradecanoyl-CoA <=> trans-Tetradec-2-enoyl-CoA + H2O (R04740, EC 4.2.1.17). Catalysed by enoyl-CoA hydratase: Echs1; enoyl-CoA hydratase / long-chain 3-hydroxyacyl-CoA dehydrogenase: Mtpalpha.
Step 7: (S)-3-Hydroxytetradecanoyl-CoA <=> 3-Oxotetradecanoyl-CoA. (S)-3-Hydroxytetradecanoyl-CoA + NAD+ <=> 3-Oxotetradecanoyl-CoA + NADH (R04739, EC 1.1.1.211). Catalysed by enoyl-CoA hydratase / long-chain 3-hydroxyacyl-CoA dehydrogenase: Mtpalpha.
Step 8: 3-Oxotetradecanoyl-CoA <=> Lauroyl-CoA + Acetyl-CoA. Lauroyl-CoA + Acetyl-CoA <=> CoA + 3-Oxotetradecanoyl-CoA (R03858, EC 2.3.1.16). Catalysed by acetyl-CoA acyltransferase 2: yip2; acetyl-CoA acyltransferase: Mtpbeta.
Step 9: Lauroyl-CoA => 2-trans-Dodecenoyl-CoA. Reaction R03857.
Step 10: 2-trans-Dodecenoyl-CoA <=> (S)-3-Hydroxydodecanoyl-CoA. (S)-3-Hydroxydodecanoyl-CoA <=> 2-trans-Dodecenoyl-CoA + H2O (R04170, EC 4.2.1.17). Catalysed by enoyl-CoA hydratase: Echs1; enoyl-CoA hydratase / long-chain 3-hydroxyacyl-CoA dehydrogenase: Mtpalpha.
Step 11: (S)-3-Hydroxydodecanoyl-CoA <=> 3-Oxododecanoyl-CoA. (S)-3-Hydroxydodecanoyl-CoA + NAD+ <=> 3-Oxododecanoyl-CoA + NADH + H+ (R04741, EC 1.1.1.211). Catalysed by enoyl-CoA hydratase / long-chain 3-hydroxyacyl-CoA dehydrogenase: Mtpalpha.
Step 12: 3-Oxododecanoyl-CoA <=> Decanoyl-CoA + Acetyl-CoA. Decanoyl-CoA + Acetyl-CoA <=> CoA + 3-Oxododecanoyl-CoA (R04742, EC 2.3.1.16). Catalysed by acetyl-CoA acyltransferase 2: yip2; acetyl-CoA acyltransferase: Mtpbeta.
Step 13: Decanoyl-CoA => trans-Dec-2-enoyl-CoA. Reaction R04754.
Step 14: trans-Dec-2-enoyl-CoA <=> (S)-Hydroxydecanoyl-CoA. (S)-Hydroxydecanoyl-CoA <=> trans-Dec-2-enoyl-CoA + H2O (R04744, EC 4.2.1.17). Catalysed by enoyl-CoA hydratase: Echs1; enoyl-CoA hydratase / long-chain 3-hydroxyacyl-CoA dehydrogenase: Mtpalpha.
Step 15: (S)-Hydroxydecanoyl-CoA <=> 3-Oxodecanoyl-CoA. (S)-Hydroxydecanoyl-CoA + NAD+ <=> 3-Oxodecanoyl-CoA + NADH + H+ (R04743, EC 1.1.1.211). Catalysed by enoyl-CoA hydratase / long-chain 3-hydroxyacyl-CoA dehydrogenase: Mtpalpha.
Step 16: 3-Oxodecanoyl-CoA <=> Octanoyl-CoA + Acetyl-CoA. Octanoyl-CoA + Acetyl-CoA <=> CoA + 3-Oxodecanoyl-CoA (R03778, EC 2.3.1.16). Catalysed by acetyl-CoA acyltransferase 2: yip2; acetyl-CoA acyltransferase: Mtpbeta.
Step 17: Octanoyl-CoA => trans-Oct-2-enoyl-CoA. Reaction R03777.
Step 18: trans-Oct-2-enoyl-CoA <=> (S)-3-Hydroxyoctanoyl-CoA. (S)-3-Hydroxyoctanoyl-CoA <=> trans-Oct-2-enoyl-CoA + H2O (R04746, EC 4.2.1.17). Catalysed by enoyl-CoA hydratase: Echs1; enoyl-CoA hydratase / long-chain 3-hydroxyacyl-CoA dehydrogenase: Mtpalpha.
Step 19: (S)-3-Hydroxyoctanoyl-CoA <=> 3-Oxooctanoyl-CoA. (S)-3-Hydroxyoctanoyl-CoA + NAD+ <=> 3-Oxooctanoyl-CoA + NADH + H+ (R04745, EC 1.1.1.211). Catalysed by enoyl-CoA hydratase / long-chain 3-hydroxyacyl-CoA dehydrogenase: Mtpalpha.
Step 20: 3-Oxooctanoyl-CoA <=> Hexanoyl-CoA + Acetyl-CoA. Hexanoyl-CoA + Acetyl-CoA <=> CoA + 3-Oxooctanoyl-CoA (R04747, EC 2.3.1.16). Catalysed by acetyl-CoA acyltransferase 2: yip2; acetyl-CoA acyltransferase: Mtpbeta.
Step 21: Hexanoyl-CoA => trans-Hex-2-enoyl-CoA. Hexanoyl-CoA + FAD <=> trans-Hex-2-enoyl-CoA + FADH2 (R04751, EC 1.3.8.1, 1.3.8.5). Catalysed by butyryl-CoA dehydrogenase: 129806122; short-chain 2-methylacyl-CoA dehydrogenase: 129801347.
Step 22: trans-Hex-2-enoyl-CoA <=> (S)-Hydroxyhexanoyl-CoA. (S)-Hydroxyhexanoyl-CoA <=> trans-Hex-2-enoyl-CoA + H2O (R04749, EC 4.2.1.17). Catalysed by enoyl-CoA hydratase: Echs1; enoyl-CoA hydratase / long-chain 3-hydroxyacyl-CoA dehydrogenase: Mtpalpha.
Step 23: (S)-Hydroxyhexanoyl-CoA <=> 3-Oxohexanoyl-CoA. (S)-Hydroxyhexanoyl-CoA + NAD+ <=> 3-Oxohexanoyl-CoA + NADH + H+ (R04748, EC 1.1.1.211). Catalysed by enoyl-CoA hydratase / long-chain 3-hydroxyacyl-CoA dehydrogenase: Mtpalpha.
Step 24: 3-Oxohexanoyl-CoA <=> Butanoyl-CoA + Acetyl-CoA. Acetyl-CoA + Butanoyl-CoA <=> CoA + 3-Oxohexanoyl-CoA (R01177, EC 2.3.1.16). Catalysed by acetyl-CoA acyltransferase 2: yip2; acetyl-CoA acyltransferase: Mtpbeta.
Step 25: Butanoyl-CoA <=> Crotonoyl-CoA. Butanoyl-CoA + FAD <=> FADH2 + Crotonoyl-CoA (R01175, EC 1.3.8.1). Catalysed by butyryl-CoA dehydrogenase: 129806122; short-chain 2-methylacyl-CoA dehydrogenase: 129801347.
Step 26: Crotonoyl-CoA <=> (S)-3-Hydroxybutanoyl-CoA. (S)-3-Hydroxybutanoyl-CoA <=> Crotonoyl-CoA + H2O (R03026, EC 4.2.1.17). Catalysed by enoyl-CoA hydratase: Echs1; enoyl-CoA hydratase / long-chain 3-hydroxyacyl-CoA dehydrogenase: Mtpalpha.
Step 27: (S)-3-Hydroxybutanoyl-CoA <=> Acetoacetyl-CoA. Reaction R01975.
Step 28: Acetoacetyl-CoA <=> Acetyl-CoA. 2 Acetyl-CoA <=> CoA + Acetoacetyl-CoA (R00238, EC 2.3.1.16). Catalysed by acetyl-CoA acyltransferase 2: yip2; acetyl-CoA acyltransferase: Mtpbeta.

Fatty acid biosynthesis, initiation (module M00082, complete in this genome):
Step 1: Acetyl-CoA => Malonyl-CoA. ATP + Acetyl-CoA + HCO3- <=> ADP + Orthophosphate + Malonyl-CoA (R00742, EC 6.4.1.2). Catalysed by acetyl-CoA carboxylase / biotin carboxylase 1: ACC (129798950).
Step 2: Malonyl-CoA => Malonyl-[acyl-carrier protein]. Malonyl-CoA + Acyl-carrier protein <=> CoA + Malonyl-[acyl-carrier protein] (R01626, EC 2.3.1.39, 2.3.1.85). Catalysed by [acyl-carrier-protein] S-malonyltransferase: beg (129801544); fatty acid synthase, animal type: FASN3.
Step 3: From the substrate of step 1: Acetyl-CoA => Acetyl-[acyl-carrier protein]. Acetyl-CoA + Acyl-carrier protein <=> CoA + Acetyl-[acyl-carrier protein] (R01624, EC 2.3.1.85). Catalysed by fatty acid synthase, animal type: FASN3.
Step 4: Acetyl-[acyl-carrier protein] + Malonyl-[acyl-carrier protein] => Acetoacetyl-[acp]. Reaction R04355 (FASN3, 129807490), as in step 1 of module M00083.

beta-Oxidation, peroxisome, VLCFA (module M00861, partly present):
Step 1: (6Z,9Z,12Z,15Z,18Z,21Z)-Tetracosahexaenoyl-CoA => (2E,6Z,9Z,12Z,15Z,18Z,21Z)-Tetracosaheptaenoyl-CoA. Reaction R07934.
Step 2: (2E,6Z,9Z,12Z,15Z,18Z,21Z)-Tetracosaheptaenoyl-CoA => (3R,6Z,9Z,12Z,15Z,18Z,21Z)-3-Hydroxytetracosahexaenoyl-CoA. (3R,6Z,9Z,12Z,15Z,18Z,21Z)-3-Hydroxytetracosahexaenoyl-CoA <=> (2E,6Z,9Z,12Z,15Z,18Z,21Z)-Tetracosaheptaenoyl-CoA + H2O (R07935, EC 4.2.1.119). Catalysed by (3R)-3-hydroxyacyl-CoA dehydrogenase / 3a,7a,12a-trihydroxy-5b-cholest-24-enoyl-CoA hydratase / enoyl-CoA hydratase 2: Mfe2 (129802906).
Step 3: (3R,6Z,9Z,12Z,15Z,18Z,21Z)-3-Hydroxytetracosahexaenoyl-CoA => (6Z,9Z,12Z,15Z,18Z,21Z)-3-Oxotetracosahexaenoyl-CoA. (3R,6Z,9Z,12Z,15Z,18Z,21Z)-3-Hydroxytetracosahexaenoyl-CoA + NAD+ <=> (6Z,9Z,12Z,15Z,18Z,21Z)-3-Oxotetracosahexaenoyl-CoA + NADH + H+ (R07936, EC 1.1.1.-). Catalysed by (3R)-3-hydroxyacyl-CoA dehydrogenase / 3a,7a,12a-trihydroxy-5b-cholest-24-enoyl-CoA hydratase / enoyl-CoA hydratase 2: Mfe2.
Step 4: (6Z,9Z,12Z,15Z,18Z,21Z)-3-Oxotetracosahexaenoyl-CoA => (4Z,7Z,10Z,13Z,16Z,19Z)-Docosahexaenoyl-CoA. (4Z,7Z,10Z,13Z,16Z,19Z)-Docosahexaenoyl-CoA + Acetyl-CoA <=> CoA + (6Z,9Z,12Z,15Z,18Z,21Z)-3-Oxotetracosahexaenoyl-CoA (R07937, EC 2.3.1.176). Catalysed by sterol carrier protein 2: ScpX (129806262).
Step 5: New starting compound: (6Z,9Z,12Z,15Z,18Z)-Tetracosapentaenoyl-CoA => (2E,6Z,9Z,12Z,15Z,18Z)-Tetracosahexaenoyl-CoA. Reaction R07950.
Step 6: (2E,6Z,9Z,12Z,15Z,18Z)-Tetracosahexaenoyl-CoA => (3R,6Z,9Z,12Z,15Z,18Z)-3-Hydroxytetracosapentaenoyl-CoA. (3R,6Z,9Z,12Z,15Z,18Z)-3-Hydroxytetracosapentaenoyl-CoA <=> (2E,6Z,9Z,12Z,15Z,18Z)-Tetracosahexaenoyl-CoA + H2O (R07951, EC 4.2.1.119). Catalysed by (3R)-3-hydroxyacyl-CoA dehydrogenase / 3a,7a,12a-trihydroxy-5b-cholest-24-enoyl-CoA hydratase / enoyl-CoA hydratase 2: Mfe2.
Step 7: (3R,6Z,9Z,12Z,15Z,18Z)-3-Hydroxytetracosapentaenoyl-CoA => (6Z,9Z,12Z,15Z,18Z)-3-Oxotetracosapentaenoyl-CoA. (3R,6Z,9Z,12Z,15Z,18Z)-3-Hydroxytetracosapentaenoyl-CoA + NAD+ <=> (6Z,9Z,12Z,15Z,18Z)-3-Oxotetracosapentaenoyl-CoA + NADH + H+ (R07952, EC 1.1.1.-). Catalysed by (3R)-3-hydroxyacyl-CoA dehydrogenase / 3a,7a,12a-trihydroxy-5b-cholest-24-enoyl-CoA hydratase / enoyl-CoA hydratase 2: Mfe2.
Step 8: (6Z,9Z,12Z,15Z,18Z)-3-Oxotetracosapentaenoyl-CoA => (4Z,7Z,10Z,13Z,16Z)-Docosapentaenoyl-CoA. (4Z,7Z,10Z,13Z,16Z)-Docosapentaenoyl-CoA + Acetyl-CoA <=> CoA + (6Z,9Z,12Z,15Z,18Z)-3-Oxotetracosapentaenoyl-CoA (R07953, EC 2.3.1.176). Catalysed by sterol carrier protein 2: ScpX.

Further reactions:
Hexadecanoic acid => Palmitoyl-CoA. ATP + Hexadecanoic acid + CoA <=> AMP + Palmitoyl-CoA + Diphosphate (R01280, EC 6.2.1.3). Catalysed by long-chain-fatty-acid---CoA ligase: bgm (129808092).
Hexadecanoyl-[acp] => Hexadecanoic acid. Hexadecanoyl-[acp] + H2O <=> Acyl-carrier protein + Hexadecanoic acid (R01706, EC 2.3.1.85). Catalysed by fatty acid synthase, animal type: FASN3.
Hexadecanoyl-[acp] => 3-Oxostearoyl-[acp]. Hexadecanoyl-[acp] + Malonyl-[acyl-carrier protein] <=> 3-Oxostearoyl-[acp] + Acyl-carrier protein + CO2 (R07762, EC 2.3.1.179, 2.3.1.199). Catalysed by 3-oxoacyl-[acyl-carrier-protein] synthase II: 129807490; elongation of very long chain fatty acids protein 6: Baldspot (129800337).
Palmitoyl-CoA => Hexadecanoic acid. Palmitoyl-CoA + H2O <=> CoA + Hexadecanoic acid (R01274, EC 3.1.2.22). Catalysed by palmitoyl-protein thioesterase: Ppt2 (129808231).
Palmitoyl-CoA => 3-Oxostearoyl-CoA. Malonyl-CoA + Palmitoyl-CoA <=> 3-Oxostearoyl-CoA + CoA + CO2 (R07758, EC 2.3.1.199). Catalysed by elongation of very long chain fatty acids protein 6: Baldspot.
3-Oxostearoyl-CoA => 3-Hydroxyoctadecanoyl-CoA. 3-Oxostearoyl-CoA + NADPH + H+ <=> 3-Hydroxyoctadecanoyl-CoA + NADP+ (R07759, EC 1.1.1.330). Catalysed by 17beta-estradiol 17-dehydrogenase / very-long-chain 3-oxoacyl-CoA reductase: spidey (129807406).
3-Hydroxyoctadecanoyl-CoA => (2E)-Octadecenoyl-CoA. 3-Hydroxyoctadecanoyl-CoA <=> (2E)-Octadecenoyl-CoA + H2O (R07760, EC 4.2.1.134). Catalysed by very-long-chain (3R)-3-hydroxyacyl-CoA dehydratase: Hacd1 (129804048), Hacd2 (129808759).
(2E)-Octadecenoyl-CoA => Stearoyl-CoA. (2E)-Octadecenoyl-CoA + NADPH + H+ <=> Stearoyl-CoA + NADP+ (R07761, EC 1.3.1.93). Catalysed by very-long-chain enoyl-CoA reductase: Sc2 (129802248).
L-Palmitoylcarnitine => Palmitoyl-CoA. Palmitoyl-CoA + L-Carnitine <=> CoA + L-Palmitoylcarnitine (R01923, EC 2.3.1.21). Catalysed by carnitine O-palmitoyltransferase 1, liver isoform: whd (129799012); carnitine O-palmitoyltransferase 2: CPT2 (129804322).

Other genes on the map:
129805005: elongation of very long chain fatty acids protein 4-like [K10249; EC 2.3.1.199]
Elovl7 (129808949): elongation of very long chain fatty acids protein 7 isoform X1 [K10250; EC 2.3.1.199]
129804785: 17beta-estradiol 17-dehydrogenase / 3alpha(17beta)-hydroxysteroid dehydrogenase (NAD+) / 3-oxoacyl-[acyl-carrier protein] reductase alpha subunit [K13370; EC 1.1.1.62, 1.1.1.239]

Modules complete in this genome:
beta-Oxidation, acyl-CoA synthesis (M00086)
Fatty acid elongation in endoplasmic reticulum (M00415)
Fatty acid biosynthesis, initiation (M00082)
Fatty acid biosynthesis, elongation (M00083)
Fatty acid elongation in mitochondria (M00085)
beta-Oxidation (M00087)
